One subsystem of tarmodel3 (hongzhonglu/AlphaGEM), a genome-scale metabolic model of an organism or community that the file does not name: 3 reactions and 1 gene.

1. soluble fumarate reductase, EC 1.3.1.6
   FADH2 + fumarate <=> FAD + H+ + succinate  (cytosol)
   Genes: Q59T35
   Evidence: PMID 22672422
   Note: model.S(601,351) curated (PR #222)

2. fumarate reductase (FMN), EC 1.3.1.6
   FMNH2 + fumarate <=> FMN + H+ + succinate  (cytosol)
   Genes: Q59T35
   Evidence: PMID 22672422, 12393208
   Note: MetaNetX ID curated (PR #220) | alternative MetaNetX ID MNXR99636 (PR #220) | model.S(601,767) curated (PR #222)

3. succinate:NAD+ oxidoreductase, EC 1.3.1.6
   fumarate + H+ + NADH => NAD + succinate  (mitochondrion)
   Genes: Q59T35
   Note: added after new annotation (PR #142) | rxnDirection curated (PR #227)

Subsystem: Cellular response to anaerobic conditions